Transport, Inner Membrane in an organism or community that the file does not name
Subsystem of GCF_022132425.1 (pascalaldo/bigg_models_data), a genome-scale metabolic model of an organism or community that the file does not name. It holds 54 reactions and 58 genes.
The model file names no subsystems; reactions are grouped by the subsystem or pathway that their identifiers have in BiGG, VMH, KEGG or MetaCyc, so a group may be only a fragment of its pathway.

1. 1,2 diacylglycerol transport via flipping (periplasm to cytoplasm, n-C16:0)
   1,2-Diacyl-sn-glycerol (dihexadecanoyl, n-C16:0) [periplasm] -> 1,2-Diacyl-sn-glycerol (dihexadecanoyl, n-C16:0) [cytosol]
   MetaNetX MNXR94678

2. Adenine transport via proton symport (reversible) (periplasm)
   Adenine [periplasm] + H+ [periplasm] -> Adenine [cytosol] + H+ [cytosol]
   Genes: CLOINNGCF_022132425_15065
   Rhea 28719, 28720; MetaNetX MNXR95446

3. AEP transport via ABC system periplasm
   2-Aminoethylphosphonate [periplasm] + ATP [cytosol] + H2O [cytosol] -> 2-Aminoethylphosphonate [cytosol] + ADP [cytosol] + H+ [cytosol] + Phosphate [cytosol]
   Genes: CLOINNGCF_022132425_19850 or (CLOINNGCF_022132425_05665 and CLOINNGCF_022132425_05670 and CLOINNGCF_022132425_18575)
   Rhea 32775, 32776; MetaNetX MNXR95498

4. Quorum signal AI-2 exporter
   (2R,4S)-2-methyl-2,3,3,4-tetrahydroxytetrahydrofuran [cytosol] -> (2R,4S)-2-methyl-2,3,3,4-tetrahydroxytetrahydrofuran [periplasm]
   Genes: CLOINNGCF_022132425_20140

5. D-alanyl-D-alanine (DalaDala) transport via ABC system (periplasm)
   D-Alanyl-D-alanine [periplasm] + ATP [cytosol] + H2O [cytosol] -> ADP [cytosol] + D-Alanyl-D-alanine [cytosol] + H+ [cytosol] + Phosphate [cytosol]
   Genes: CLOINNGCF_022132425_13785 or CLOINNGCF_022132425_13790 or (CLOINNGCF_022132425_13785 and CLOINNGCF_022132425_13790)
   MetaNetX MNXR95677

6. L-aspartate transport via ABC system (periplasm), EC 3.6.3.21
   L-Aspartate [periplasm] + ATP [cytosol] + H2O [cytosol] -> ADP [cytosol] + L-Aspartate [cytosol] + H+ [cytosol] + Phosphate [cytosol]
   Genes: CLOINNGCF_022132425_09300
   Rhea 29039, 29040; MetaNetX MNXR96103

7. Succinate:aspartate antiporter (periplasm)
   L-Aspartate [periplasm] + Succinate [cytosol] <-> L-Aspartate [cytosol] + Succinate [periplasm]
   Genes: CLOINNGCF_022132425_02355
   Rhea 29343, 29344; MetaNetX MNXR104611

8. Succinate:fumarate antiporter (periplasm)
   Fumarate [periplasm] + Succinate [cytosol] <-> Fumarate [cytosol] + Succinate [periplasm]
   Genes: CLOINNGCF_022132425_02355
   Rhea 29323, 29324; MetaNetX MNXR104633

9. Fumarate transport via diffusion in (periplasm)
   Fumarate [periplasm] <-> Fumarate [cytosol]

10. Succinate:malate antiporter (periplasm)
   L-Malate [periplasm] + Succinate [cytosol] <-> L-Malate [cytosol] + Succinate [periplasm]
   Genes: CLOINNGCF_022132425_02355
   Rhea 29327, 29328; MetaNetX MNXR97456

11. Calcium transport via ABC system (periplasm), EC 3.6.3.8
   ATP [cytosol] + Calcium [periplasm] + H2O [cytosol] -> ADP [cytosol] + Calcium [cytosol] + H+ [cytosol] + Phosphate [cytosol]
   Genes: CLOINNGCF_022132425_07535
   Rhea 18105, 18106; MetaNetX MNXR96434

12. Cellobiose transport via PEPPyr PTS
   Cellobiose [extracellular space] + Phosphoenolpyruvate [cytosol] -> 6-Phospho-beta-D-glucosyl-(1,4)-D-glucose [cytosol] + Pyruvate [cytosol]
   Genes: CLOINNGCF_022132425_13070 or (CLOINNGCF_022132425_02190 and CLOINNGCF_022132425_13760) or (CLOINNGCF_022132425_08965 and CLOINNGCF_022132425_08975) or (CLOINNGCF_022132425_02190 and CLOINNGCF_022132425_13120 and CLOINNGCF_022132425_13760) or (CLOINNGCF_022132425_02190 and CLOINNGCF_022132425_08965 and CLOINNGCF_022132425_13120 and CLOINNGCF_022132425_13760) or (CLOINNGCF_022132425_02190 and CLOINNGCF_022132425_09360 and CLOINNGCF_022132425_13760 and CLOINNGCF_022132425_19870) or (CLOINNGCF_022132425_02190 and CLOINNGCF_022132425_08965 and CLOINNGCF_022132425_08975 and CLOINNGCF_022132425_13120 and CLOINNGCF_022132425_13760)
   MetaNetX MNXR96586

13. CO2 transporter via diffusion (periplasm)
   CO2 [periplasm] <-> CO2 [cytosol]
   Genes: none (spontaneous)
   MetaNetX MNXR96810

14. D-alanine transport via ABC peptide transporter
   D-Alanine [periplasm] + ATP [cytosol] + H2O [cytosol] -> ADP [cytosol] + D-Alanine [cytosol] + H+ [cytosol] + Phosphate [cytosol]
   Genes: CLOINNGCF_022132425_06300

15. FAD transporter, periplasm
   Flavin adenine dinucleotide oxidized [cytosol] -> Flavin adenine dinucleotide oxidized [periplasm]
   Genes: CLOINNGCF_022132425_14690

16. Formaldehyde transport via diffusion (periplasm)
   Formaldehyde [periplasm] <-> Formaldehyde [cytosol]
   Genes: none (spontaneous)
   MetaNetX MNXR99238

17. Iron (II) transport via ABC system (GTP) (periplasm)
   Fe2+ [periplasm] + GTP [cytosol] + H2O [cytosol] -> Fe2+ [cytosol] + GDP [cytosol] + H+ [cytosol] + Phosphate [cytosol]
   Genes: CLOINNGCF_022132425_01280 or CLOINNGCF_022132425_03805
   MetaNetX MNXR99502

18. Iron (III) transport via ABC system (GTP) (periplasm)
   Iron (Fe3+) [periplasm] + GTP [cytosol] + H2O [cytosol] -> Iron (Fe3+) [cytosol] + GDP [cytosol] + H+ [cytosol] + Phosphate [cytosol]
   Genes: CLOINNGCF_022132425_01280
   MetaNetX MNXR99513

19. FMN transporter, periplasm
   FMN C17H19N4O9P [cytosol] -> FMN C17H19N4O9P [periplasm]
   Genes: CLOINNGCF_022132425_14690

20. Fructose transport via PEP:Pyr PTS (f6p generating) (periplasm)
   D-Fructose [periplasm] + Phosphoenolpyruvate [cytosol] -> D-Fructose 6-phosphate [cytosol] + Pyruvate [cytosol]
   Genes: (CLOINNGCF_022132425_04195 and CLOINNGCF_022132425_13455) or (CLOINNGCF_022132425_13455 and CLOINNGCF_022132425_18155) or (CLOINNGCF_022132425_18155 and CLOINNGCF_022132425_19180)
   MetaNetX MNXR99662

21. D-fructose transport via PEP:Pyr PTS (periplasm)
   D-Fructose [periplasm] + Phosphoenolpyruvate [cytosol] -> D-Fructose 1-phosphate [cytosol] + Pyruvate [cytosol]
   Genes: CLOINNGCF_022132425_06200
   MetaNetX MNXR99661

22. Fumarate transport via proton symport (3 H) (periplasm)
   Fumarate [periplasm] + 3 H+ [periplasm] -> Fumarate [cytosol] + 3 H+ [cytosol]
   Genes: CLOINNGCF_022132425_02355
   MetaNetX MNXR99712

23. D-galactose transport via ABC system (periplasm), EC 3.6.3.17
   ATP [cytosol] + D-Galactose [periplasm] + H2O [cytosol] -> ADP [cytosol] + D-Galactose [cytosol] + H+ [cytosol] + Phosphate [cytosol]
   Genes: CLOINNGCF_022132425_00455 or CLOINNGCF_022132425_00460 or (CLOINNGCF_022132425_00455 and CLOINNGCF_022132425_00460) or (CLOINNGCF_022132425_00460 and CLOINNGCF_022132425_13955)
   MetaNetX MNXR100023

24. D-glucose transport via ABC system (periplasm), EC 3.6.3.17
   ATP [cytosol] + D-Glucose [periplasm] + H2O [cytosol] -> ADP [cytosol] + D-Glucose [cytosol] + H+ [cytosol] + Phosphate [cytosol]
   Genes: CLOINNGCF_022132425_00455 or CLOINNGCF_022132425_00460 or CLOINNGCF_022132425_05665 or (CLOINNGCF_022132425_00455 and CLOINNGCF_022132425_00460) or (CLOINNGCF_022132425_00460 and CLOINNGCF_022132425_13955)
   MetaNetX MNXR100236

25. D-glucose transport via PEP:Pyr PTS (periplasm)
   D-Glucose [periplasm] + Phosphoenolpyruvate [cytosol] -> D-Glucose 6-phosphate [cytosol] + Pyruvate [cytosol]
   Genes: CLOINNGCF_022132425_13060 or (CLOINNGCF_022132425_04195 and CLOINNGCF_022132425_13455) or (CLOINNGCF_022132425_13455 and CLOINNGCF_022132425_18155) or (CLOINNGCF_022132425_18155 and CLOINNGCF_022132425_19180)
   MetaNetX MNXR100237

26. Glycerol transport via channel (periplasm)
   Glycerol [cytosol] <-> Glycerol [periplasm]
   Genes: none (spontaneous)
   Rhea 29675, 29676; MetaNetX MNXR100343

27. Guanine transport in via proton symport (periplasm)
   Guanine [periplasm] + H+ [periplasm] -> Guanine [cytosol] + H+ [cytosol]
   Genes: CLOINNGCF_022132425_09555
   MetaNetX MNXR100466

28. Guanine transport via diffusion (periplasm)
   Guanine [periplasm] <-> Guanine [cytosol]
   MetaNetX MNXR100465

29. H2O transport via diffusion (periplasm)
   H2O [periplasm] <-> H2O [cytosol]
   Genes: none (spontaneous)
   Rhea 29667, 29668; MetaNetX MNXR98641

30. Hydrogen transport diffusion (periplasm)
   Hydrogen [periplasm] <-> Hydrogen [cytosol]
   Genes: none (spontaneous)
   MetaNetX MNXR100495

31. H+/K+ gastric/non-gastric P-ATPase and ABC ATPase (periplasm), EC 3.6.3.10, 3.6.3.12
   ATP [cytosol] + H2O [cytosol] + Potassium [periplasm] -> ADP [cytosol] + H+ [periplasm] + Potassium [cytosol] + Phosphate [cytosol]
   Genes: CLOINNGCF_022132425_07910 and CLOINNGCF_022132425_07915
   Rhea 16777, 16778; MetaNetX MNXR100657

32. Hypoxanthine transport in via proton symport (periplasm)
   H+ [periplasm] + Hypoxanthine [periplasm] -> H+ [cytosol] + Hypoxanthine [cytosol]
   Genes: CLOINNGCF_022132425_09555
   MetaNetX MNXR100748

33. Hypoxanthine transport (periplasm)
   Hypoxanthine [periplasm] <-> Hypoxanthine [cytosol]
   MetaNetX MNXR100749

34. 2-O-alpha-mannosyl-D-glycerate transport via PEP:Pyr PTS (periplasm)
   2(alpha-D-Mannosyl)-D-glycerate [periplasm] + Phosphoenolpyruvate [cytosol] -> 2(alpha-D-Mannosyl-6-phosphate)-D-glycerate [cytosol] + Pyruvate [cytosol]
   Genes: CLOINNGCF_022132425_06210
   MetaNetX MNXR101394

35. Methanol reversible transport via diffusion (periplasm)
   Methanol [periplasm] <-> Methanol [cytosol]
   Genes: none (spontaneous)
   Rhea 34871, 34872; MetaNetX MNXR101464

36. Magnesium transport in via proton symport (periplasm)
   H+ [periplasm] + Magnesium [periplasm] -> H+ [cytosol] + Magnesium [cytosol]
   Genes: CLOINNGCF_022132425_07975
   MetaNetX MNXR101553

37. Manganese transport in via permease (no H+)
   Manganese [cytosol] -> Manganese [periplasm]
   Genes: CLOINNGCF_022132425_10280

38. Mannitol transport via PEP:Pyr PTS (periplasm)
   D-Mannitol [periplasm] + Phosphoenolpyruvate [cytosol] -> D-Mannitol 1-phosphate [cytosol] + Pyruvate [cytosol]
   Genes: CLOINNGCF_022132425_13170 or (CLOINNGCF_022132425_10190 and CLOINNGCF_022132425_14205) or (CLOINNGCF_022132425_11250 and CLOINNGCF_022132425_11255)
   MetaNetX MNXR101677

39. Phosphatidate transport via ABC system (n-C16:0, periplasm)
   ATP [cytosol] + H2O [cytosol] + 1,2-dihexadecanoyl-sn-glycerol 3-phosphate [cytosol] -> ADP [cytosol] + H+ [cytosol] + 1,2-dihexadecanoyl-sn-glycerol 3-phosphate [periplasm] + Phosphate [cytosol]
   Genes: CLOINNGCF_022132425_03325 or CLOINNGCF_022132425_04650 or CLOINNGCF_022132425_17310
   MetaNetX MNXR102307

40. Phosphatidylglycerol transport via ABC system (n-C16:0, periplasm)
   ATP [cytosol] + H2O [cytosol] + Phosphatidylglycerol (dihexadecanoyl, n-C16:0) [cytosol] -> ADP [cytosol] + H+ [cytosol] + Phosphatidylglycerol (dihexadecanoyl, n-C16:0) [periplasm] + Phosphate [cytosol]
   Genes: CLOINNGCF_022132425_03325 or CLOINNGCF_022132425_04650 or CLOINNGCF_022132425_17310
   MetaNetX MNXR102519

41. Phosphatidylglycerophosphate transport via ABC system (n-C16:0, periplasm)
   ATP [cytosol] + H2O [cytosol] + Phosphatidylglycerophosphate (dihexadecanoyl, n-C16:0) [cytosol] -> ADP [cytosol] + H+ [cytosol] + Phosphatidylglycerophosphate (dihexadecanoyl, n-C16:0) [periplasm] + Phosphate [cytosol]
   Genes: CLOINNGCF_022132425_03325 or CLOINNGCF_022132425_04650 or CLOINNGCF_022132425_17310
   MetaNetX MNXR102553

42. L-Prolinylglycine (Pro-Gly) transport via ABC system (periplasm)
   ATP [cytosol] + H2O [cytosol] + L-Prolinylglycine [periplasm] -> ADP [cytosol] + H+ [cytosol] + Phosphate [cytosol] + L-Prolinylglycine [cytosol]
   Genes: CLOINNGCF_022132425_13785 or CLOINNGCF_022132425_13790 or (CLOINNGCF_022132425_13785 and CLOINNGCF_022132425_13790)
   MetaNetX MNXR103190

43. R 3 Hydroxy acid transport diffusion C100   periplasm
   3 hydroxydecanoic acid [periplasm] <-> 3 hydroxydecanoic acid [cytosol]

44. R 3 Hydroxy acid transport diffusion C101   periplasm
   3 Hydroxy 4Z decenic acid [periplasm] <-> 3 Hydroxy 4Z decenic acid [cytosol]

45. Chromate transport via ABC system (periplasm)
   ATP [cytosol] + Chromate [periplasm] + H2O [cytosol] -> ADP [cytosol] + Chromate [cytosol] + H+ [cytosol] + Phosphate [cytosol]
   Genes: CLOINNGCF_022132425_10170 or CLOINNGCF_022132425_18580
   MetaNetX MNXR96912

46. Chromate transport out via proton antiport (cytoplasm to periplasm)
   Chromate [cytosol] + H+ [periplasm] -> Chromate [periplasm] + H+ [cytosol]
   Genes: CLOINNGCF_022132425_11405
   MetaNetX MNXR96913

47. L-cysteine export via ABC system (cytoplasm to periplasm), EC 3.6.3.21
   ATP [cytosol] + L-Cysteine [cytosol] + H2O [cytosol] -> ADP [cytosol] + L-Cysteine [periplasm] + H+ [cytosol] + Phosphate [cytosol]
   Genes: CLOINNGCF_022132425_04150
   Rhea 29783, 29784; MetaNetX MNXR97026

48. L-cysteine uptake via ABC system (periplasm), EC 3.6.3.21
   ATP [cytosol] + L-Cysteine [periplasm] + H2O [cytosol] -> ADP [cytosol] + L-Cysteine [cytosol] + H+ [cytosol] + Phosphate [cytosol]
   Genes: CLOINNGCF_022132425_07385 or CLOINNGCF_022132425_12850
   Rhea 29783, 29784; MetaNetX MNXR97025

49. L-cysteine export via facilitated transport
   L-Cysteine [cytosol] -> L-Cysteine [periplasm]
   Genes: CLOINNGCF_022132425_16950 or CLOINNGCF_022132425_18915
   Rhea 29655, 29656; MetaNetX MNXR97029

50. Glutathione export via ABC system (cytoplasm to periplasm)
   ATP [cytosol] + Reduced glutathione [cytosol] + H2O [cytosol] -> ADP [cytosol] + Reduced glutathione [periplasm] + H+ [cytosol] + Phosphate [cytosol]
   Genes: CLOINNGCF_022132425_04150 or CLOINNGCF_022132425_08040
   Rhea 29787, 29788; MetaNetX MNXR100447

51. Reduced glutathione via ABC system (periplasm)
   ATP [cytosol] + Reduced glutathione [periplasm] + H2O [cytosol] -> ADP [cytosol] + Reduced glutathione [cytosol] + H+ [cytosol] + Phosphate [cytosol]
   Genes: CLOINNGCF_022132425_13785
   Rhea 29787, 29788; MetaNetX MNXR100448

52. L-valine transport via ABC system (periplasm)
   ATP [cytosol] + H2O [cytosol] + L-Valine [periplasm] -> ADP [cytosol] + H+ [cytosol] + Phosphate [cytosol] + L-Valine [cytosol]
   Genes: CLOINNGCF_022132425_06300 or CLOINNGCF_022132425_06305 or (CLOINNGCF_022132425_06300 and CLOINNGCF_022132425_06305) or (CLOINNGCF_022132425_06305 and CLOINNGCF_022132425_06315) or (CLOINNGCF_022132425_06300 and CLOINNGCF_022132425_06305 and CLOINNGCF_022132425_06315)
   Rhea 29803, 29804; MetaNetX MNXR105187

53. L-valine transport out via proton antiport (periplasm)
   H+ [periplasm] + L-Valine [cytosol] -> H+ [cytosol] + L-Valine [periplasm]
   Genes: CLOINNGCF_022132425_14285

54. L-valine reversible transport via proton symport (periplasm)
   H+ [periplasm] + L-Valine [periplasm] -> H+ [cytosol] + L-Valine [cytosol]
   Genes: CLOINNGCF_022132425_14285
   MetaNetX MNXR105188